One subsystem of Path2Models BMID000000141077, a genome-scale metabolic model of Helicobacter bizzozeronii (strain CIII-1): 6 reactions and 7 genes.
The model assigns no subsystems; reactions are grouped by the KEGG pathway of their KEGG reaction, so a group may be only a fragment of its pathway. Arrows are two-way because the pipeline did not curate directions.

1. L-cysteine:[ThiI] sulfurtransferase, EC 2.8.1.7
   L-cysteine zwitterion + [Enzyme]-cysteine ⇌ L-alanine zwitterion + [Enzyme]-S-sulfanylcysteine  (intracellular)
   Genes: HBZC1_06560
   KEGG R07460

2. R03472
   4-amino-5-hydroxymethyl-2-methylpyrimidine ⇌ 5-amino-1-(5-phosphonato-D-ribosyl)imidazol-3-ium  (intracellular)
   Genes: HBZC1_03280
   KEGG R03472

3. 2-methyl-4-amino-5-hydroxymethylpyrimidine-diphosphate:4-methyl-5-(2-phosphoethyl)-thiazole 2-methyl-4-aminopyridine-5-methenyltransferase, EC 2.5.1.3
   H(+) + 2-Methyl-4-amino-5-hydroxymethylpyrimidine diphosphate + 4-methyl-5-(2-phosphonatooxyethyl)thiazole(2-) ⇌ diphosphate(3-) + thiamine(1+) monophosphate(2-)  (intracellular)
   Genes: HBZC1_00970 or HBZC1_02830 or HBZC1_06850
   KEGG R03223

4. ATP:thiamin-phosphate phosphotransferase, EC 2.7.4.16
   ATP + thiamine(1+) monophosphate(2-) ⇌ ADP + Thiamine diphosphate  (intracellular)
   Genes: HBZC1_11630
   KEGG R00617

5. Thiamin diphosphate phosphohydrolase, EC 3.6.1.15
   H2O + Thiamine diphosphate ⇌ H(+) + thiamine(1+) monophosphate(2-) + phosphate  (intracellular)
   Genes: HBZC1_11630
   KEGG R00615

6. 1-Deoxy-D-xylulose-5-phosphate pyruvate-lyase (carboxylating), EC 2.2.1.7
   H(+) + pyruvate + D-glyceraldehyde 3-phosphate ⇌ CO(2) + 1-deoxy-D-xylulose 5-phosphate(2-)  (intracellular)
   Genes: HBZC1_08740
   KEGG R05636

Genes: HBZC1_11630, HBZC1_06560, HBZC1_03280, HBZC1_00970, HBZC1_02830, HBZC1_06850, HBZC1_08740

Subsystem: Thiamine metabolism